A KEGG organism pathway
Organism: Hymenobacter sp. DG25A (Prokaryotes > Bacteria > Bacteroidota > Hymenobacter)
Genes are placed on KEGG's reference pathway by orthology. The organism may not use every step.

[Genes]
- AM218_12900: molecular chaperone Hsp90 [K04079]
- AM218_06445: tRNA-Met [K14230]
- AM218_08800: tRNA-Met [K14230]
- AM218_14980: tRNA-Met [K14230]
- AM218_09710: molecular chaperone DnaK [K04043]
- groEL (AM218_05665): molecular chaperone GroEL [K04077; EC 5.6.1.7]

The pathway described above: Integrated stress response (ISR) signaling pathway - Hymenobacter sp. DG25A
KEGG pathway hye04156
Class: Cellular Processes > Cell growth and death
